Secondary transporters in an organism or community that the file does not name
Subsystem of SRR9206170.asm1 (Gibbons-Lab/2021_microbiome_course_data), a genome-scale metabolic model of an organism or community that the file does not name. It holds 4 reactions and 5 genes.
The model file names no subsystems; reactions are grouped by the subsystem or pathway that their identifiers have in BiGG, VMH, KEGG or MetaCyc, so a group may be only a fragment of its pathway.

1. CAt6
   Calcium [cytosol] + Sodium [extracellular space] <-> Calcium [extracellular space] + Sodium [cytosol]
   Genes: k141_64_2
   Rhea 29255, 29256; MetaNetX MNXR96460

2. GALt2_3
   Beta D-Galactose [extracellular space] + H+ [extracellular space] -> Beta D-Galactose [cytosol] + H+ [cytosol]

3. NAt6
   H+ [extracellular space] + Sodium [extracellular space] -> H+ [cytosol] + Sodium [cytosol]
   Genes: k141_178_4 or k141_245_14 or k141_487_3

4. D sorbitol transport in via proton symport
   H+ [extracellular space] + D-Sorbitol [extracellular space] -> H+ [cytosol] + D-Sorbitol [cytosol]
   Genes: k141_554_9
   MetaNetX MNXR104291

Genes: k141_64_2, k141_178_4, k141_245_14, k141_487_3, k141_554_9